Organism: Saccharomyces cerevisiae
Category: Metabolite Pathway / Metabolic

Description:
The biosynthesis of cardiolipin (CL) begins in the endoplasmic reticulum. Glycerone phosphate interacts with an NADPH resulting in the release of NADP and glycerol 3-phosphate. Glycerol 3-phosphate reacts with glycerol-3-phosphate O-acyltransferase resulting in the release of 1-acyl-sn-glycerol 3-phosphate (lysophosphatidic acid or LysoPA). The resulting compound reacts with an acyl-CoA via lysophosphatidate acyltransferase, resulting in the release of a phosphatidic acid (PA or 1,2-diacyl-sn-glycerol 3-phosphate). Phosphatidic acid is transported to the mitochondrial outer membrane. Once in, it gets transported into the mitochondrial inner membrane. The phosphatidic acid reacts with cytidine triphosphate through a phosphatidate cytidyltransferase resulting in the release of a CDP-diacylglycerol (CDP-DG). The resulting compound reacts with a glycerol 3-phosphate through a CDP-diacylglycerol-glycerol-3-phosphate 3-phosphatidyltransferase resulting in the release of cytidine monophosphate and phosphatidylglycerophosphate (PGP). PGP reacts with phosphatidylglycerophosphatase GEP4 resulting in the release of phosphatidylglycerol (PG). PG reacts with a CDP-DG through a cardiolipin synthase resulting in the release of CL and cytidine monophosphate. Cardiolipin remodelling begins with the removal of an acyl chain to form 1-monolysocardiolipin (1-MLCL) via the lipase Cld1p. This is followed by the enzyme Taz1p transferring an acyl chain from a phospholipid (e.g. phosphatidylcholine) to reform cardiolipin.

Reactions and transport:
1. Hydrogen Ion + Glycerone phosphate + NADPH => NADP + Glycerol 3-phosphate
2. (2E)-Hexadecenoyl-CoA + Glycerol 3-phosphate => Coenzyme A + 1-palmitoylglycerol 3-phosphate; enzyme: Glycerol-3-phosphate O-acyltransferase (GPT2, SCT1)
3. Palmityl-CoA + 1-palmitoylglycerol 3-phosphate => Coenzyme A + PA(14:0/14:1(11Z)); enzyme: oleoyl-CoA: lysophosphatidate acyltransferase (LOA1, ALE1, TGL4, SLC1, TGL5)
4. Transport: PA(14:0/14:1(11Z)) [Mitochondrial Outer Membrane] => PA(14:0/14:1(11Z)) [Inner Membrane]; transporter: Ups1/Mdm35p heterodimer (UPS1, MDM35)
5. Transport: PA(14:0/14:1(11Z)) [Endoplasmic Reticulum] => PA(14:0/14:1(11Z)) [Mitochondrial Outer Membrane]; transporter: ERMES COMPLEX (MMM1, MDM12, MDM10, MDM34)
6. PA(14:0/14:1(11Z)) + Cytidine triphosphate + Hydrogen Ion => CDP-DG(14:0/14:1(11Z)) + Pyrophosphate; enzyme: Phosphatidate cytidylyltransferase (CDS1, TAM41); EC 2.7.7.41
7. CDP-DG(14:0/14:1(11Z)) + Glycerol 3-phosphate => Cytidine monophosphate + PGP(16:0/16:0) + Hydrogen Ion; enzyme: CDP-diacylglycerol--glycerol-3-phosphate 3-phosphatidyltransferase (PGS1); EC 2.7.8.5
8. Water + PGP(16:0/16:0) => PG(16:0/16:0) + Phosphate; enzyme: Phosphatidylglycerophosphatase GEP4, mitochondrial (GEP4); EC 3.1.3.27
9. PG(16:0/16:0) + CDP-DG(14:1(9Z)/18:1(9Z)) => Cytidine monophosphate + CL(14:0/14:1(11Z)/14:1(9Z)/18:1(9Z)) + Hydrogen Ion; enzyme: Cardiolipin synthase (CMP-forming) (CRD1); EC 2.7.8.41
10. CL(14:0/14:1(11Z)/14:1(9Z)/18:1(9Z)) => CL(14:0/14:1(11Z)/14:1(9Z)/18:1(9Z)) (the change is not specified)
11. CL(14:0/14:1(11Z)/14:1(9Z)/18:1(9Z)) => 1-MLCL(0:0/16:0/16:0/16:0); enzyme: lipase Cldp1 (CENPK1137D_3078)
12. 1-MLCL(0:0/16:0/16:0/16:0) => 2-MLCL(16:0/16:0/16:0/0:0)
13. 2-MLCL(16:0/16:0/16:0/0:0) => 2-MLCL(16:0/16:0/16:0/0:0) (the change is not specified)
14. 2-MLCL(16:0/16:0/16:0/0:0) => CL(14:0/14:1(11Z)/14:1(9Z)/18:1(9Z)); enzyme: transacylase Taz1p (CENPK1137D_1833)

Proteins:
Glycerol-3-phosphate O-acyltransferase 2 (GPT2, P36148); Glycerol-3-phosphate O-acyltransferase 1 (SCT1, P32784); acyl-CoA:lyso-phospholipid acyltransferase (ALE1, Q08548); Probable 1-acyl-sn-glycerol-3-phosphate acyltransferase (SLC1, P33333); Lipase 4 (TGL4, P36165); Lysophosphatidic acid:oleoyl-CoA acyltransferase 1 (LOA1, Q06508); Lipase 5 (TGL5, Q12043); CDP-diacylglycerol--glycerol-3-phosphate 3-phosphatidyltransferase (PGS1, P25578); Phosphatidate cytidylyltransferase, mitochondrial (TAM41, P53230); Phosphatidylglycerophosphatase GEP4, mitochondrial (GEP4, P38812); Protein UPS1, mitochondrial (UPS1, Q05776); Mitochondrial distribution and morphology protein 34 (MDM34, P53083); Phosphatidate cytidylyltransferase (CDS1, P38221); Mitochondrial distribution and morphology protein 35 (MDM35, O60200); Maintenance of mitochondrial morphology protein 1 (MMM1, P41800); Mitochondrial distribution and morphology protein 10 (MDM10, P18409); Mitochondrial distribution and morphology protein 12 (MDM12, Q92328); Cardiolipin synthase (CMP-forming) (CRD1, Q07560); lipase Cldp1 (CENPK1137D_3078, N1P9W4); transacylase Taz1p (CENPK1137D_1833, N1NWI7)

Metabolites:
(2E)-Hexadecenoyl-CoA; 1-MLCL(0:0/16:0/16:0/16:0); 1-palmitoylglycerol 3-phosphate; 2-MLCL(16:0/16:0/16:0/0:0); CDP-DG(14:0/14:1(11Z)); CDP-DG(14:1(9Z)/18:1(9Z)); CL(14:0/14:1(11Z)/14:1(9Z)/18:1(9Z)); Coenzyme A; Cytidine monophosphate; Cytidine triphosphate; Glycerol 3-phosphate; Glycerone phosphate; Hydrogen Ion; NADP; NADPH; PA(14:0/14:1(11Z)); PG(16:0/16:0); PGP(16:0/16:0); Palmityl-CoA; Phosphate; Pyrophosphate; Water

References:
PMID 8196651, PMID 7961476, PMID 15210723, PMID 7476212, PMID 8789261, PMID 9169874, PMID 11544256, PMID 8196765, PMID 24374639, PMID 7608137, PMID 1332308, PMID 8972579, PMID 8203164

Pathway: Cardiolipin Biosynthesis CL(14:0/14:1(11Z)/14:1(9Z)/18:1(9Z)) (SMP0007433, PW008291)